Cardiolipin Biosynthesis CL(a-13:0/i-18:0/i-16:0/i-21:0) (SMP0047384, PW048290)

Organism: Homo sapiens
Category: Disease

Summary:
Cardiolipin (CL) is an important component of the inner mitochondrial membrane where it constitutes about 20% of the total lipid composition. It is essential for the optimal function of numerous enzymes that are involved in mitochondrial energy metabolism. (Wikipedia) Cardiolipin biosynthesis occurs mainly in the mitochondria, but there also exists an alternative synthesis route for CDP-diacylglycerol that takes place in the endoplasmic reticulum. This second route may supplement this pathway. All membrane-localized enzymes are coloured dark green in the image. First, dihydroxyacetone phosphate (or glycerone phosphate) from glycolysis is used by the cytosolic enzyme glycerol-3-phosphate dehydrogenase [NAD(+)] to synthesize sn-glycerol 3-phosphate. Second, the mitochondrial outer membrane enzyme glycerol-3-phosphate acyltransferase esterifies an acyl-group to the sn-1 position of sn-glycerol 3-phosphate to form 1-acyl-sn-glycerol 3-phosphate (lysophosphatidic acid or LPA). Third, the enzyme 1-acyl-sn-glycerol-3-phosphate acyltransferase converts LPA into phosphatidic acid (PA or 1,2-diacyl-sn-glycerol 3-phosphate) by esterifying an acyl-group to the sn-2 position of the glycerol backbone. PA is then transferred to the inner mitochondrial membrane to continue cardiolipin synthesis. Fourth, magnesium-dependent phosphatidate cytidylyltransferase catalyzes the conversion of PA into CDP-diacylglycerol. Fifth, CDP-diacylglycerol--glycerol-3-phosphate 3-phosphatidyltransferase synthesizes phosphatidylglycerophosphate (PGP). Sixth, phosphatidylglycerophosphatase and protein-tyrosine phosphatase dephosphorylates PGP to form phosphatidylglycerol (PG). Last, cardiolipin synthase catalyzes the synthesis of cardiolipin by transferring a phosphatidyl group from a second CDP-diacylglycerol to PG. It requires a divalent metal cation cofactor. Newly synthesized cardiolipins undergo remodeling, a process carried out by the enzyme tafazzin. A mutated tafazzin gene disrupts this post-synthetic remodeling and causes Barth syndrome (BTHS), an X-linked human disease (PMID: 16973164). BTHS patients seem to lack acyl specificity and consequently, many potential cardiolipin species can exist (PMID: 16226238).

Proteins:
Phosphatidate cytidylyltransferase 2 (CDS2, O95674); Cardiolipin synthase (CRLS1, Q9UJA2); CDP-diacylglycerol--glycerol-3-phosphate 3-phosphatidyltransferase, mitochondrial (PGS1, Q32NB8); Glycerol-3-phosphate acyltransferase 1, mitochondrial (GPAM, Q9HCL2); Glycerol-3-phosphate dehydrogenase [NAD(+)], cytoplasmic (GPD1, P21695); Phosphatidylglycerophosphatase and protein-tyrosine phosphatase 1 (PTPMT1, Q8WUK0); 1-acyl-sn-glycerol-3-phosphate acyltransferase epsilon (AGPAT5, Q9NUQ2)

Metabolites:
Anteisotridecanoyl-CoA; CDP-DG(a-13:0/i-18:0); CDP-DG(i-16:0/i-21:0); CL(a-13:0/i-18:0/i-16:0/i-21:0); Coenzyme A; Cytidine monophosphate; Cytidine triphosphate; Dihydroxyacetone phosphate; Glycerol 3-phosphate; Hydrogen Ion; Isooctadecanoyl-CoA; LPA(a-13:0/0:0); NAD; NADH; PA(a-13:0/i-18:0); PG(a-13:0/i-18:0); PGP(a-13:0/i-18:0); Phosphate; Pyrophosphate; Water

Reactions and transport:
1. NADH + Dihydroxyacetone phosphate + Hydrogen Ion => NAD + Glycerol 3-phosphate; enzyme: Glycerol-3-phosphate dehydrogenase [NAD(+)], cytoplasmic (GPD1)
2. Anteisotridecanoyl-CoA + Glycerol 3-phosphate => Coenzyme A + LPA(a-13:0/0:0); enzyme: Glycerol-3-phosphate acyltransferase 1, mitochondrial (GPAM)
3. Isooctadecanoyl-CoA + LPA(a-13:0/0:0) => Coenzyme A + PA(a-13:0/i-18:0); enzyme: 1-acyl-sn-glycerol-3-phosphate acyltransferase epsilon (AGPAT5)
4. Cytidine triphosphate + PA(a-13:0/i-18:0) => CDP-DG(a-13:0/i-18:0) + Pyrophosphate; enzyme: Phosphatidate cytidylyltransferase 2 (CDS2); EC 2.7.7.41
5. CDP-DG(a-13:0/i-18:0) + Glycerol 3-phosphate => Cytidine monophosphate + PGP(a-13:0/i-18:0); enzyme: CDP-diacylglycerol--glycerol-3-phosphate 3-phosphatidyltransferase, mitochondrial (PGS1); EC 2.7.8.5
6. Water + PGP(a-13:0/i-18:0) => PG(a-13:0/i-18:0) + Phosphate; enzyme: Phosphatidylglycerophosphatase and protein-tyrosine phosphatase 1 (PTPMT1)
7. PG(a-13:0/i-18:0) + CDP-DG(i-16:0/i-21:0) => CL(a-13:0/i-18:0/i-16:0/i-21:0) + Cytidine monophosphate; enzyme: Cardiolipin synthase (CRLS1)

Linked pathways:
Glycolysis via Dihydroxyacetone phosphate

References:
PMID 16678169, PMID 21173190, PMID 22409430, PMID 18238778, PMID 16460752, PMID 24549054, PMID 7772607, PMID 14702039, PMID 17974005